A KEGG organism pathway
Organism: Clostridium botulinum A2 (Prokaryotes > Bacteria > Clostridia > Clostridium)
Genes are placed on KEGG's reference pathway by orthology. The organism may not use every step.

Reactions:
- Nitrogen => Ammonia. 16 ATP + Nitrogen + 8 Reduced ferredoxin + 8 H+ + 16 H2O <=> 16 Orthophosphate + 16 ADP + 8 Oxidized ferredoxin + 2 Ammonia + Hydrogen (R05185, EC 1.18.6.1). Catalysed by nitrogenase iron protein NifH: nifH (CLM_0807).
- Carbamoyl phosphate => Carbamate. ATP + Carbamate <=> ADP + Carbamoyl phosphate (R01395, EC 2.7.2.2). Catalysed by carbamate kinase: arcC (CLM_2901).
- Ammonia => L-Glutamine. ATP + L-Glutamate + Ammonia <=> ADP + Orthophosphate + L-Glutamine (R00253, EC 6.3.1.2). Catalysed by glutamine synthetase: CLM_4056.
- L-Glutamate <=> Ammonia. L-Glutamate + NAD+ + H2O <=> 2-Oxoglutarate + Ammonia + NADH + H+ (R00243, EC 1.4.1.2). Catalysed by glutamate dehydrogenase: gluD (CLM_1968).
- L-Glutamate <=> Ammonia. L-Glutamate + NADP+ + H2O <=> 2-Oxoglutarate + Ammonia + NADPH + H+ (R00248, EC 1.4.1.13). Catalysed by glutamate synthase (NADPH) small chain: gltA (CLM_1886), gltA (CLM_3738).
- L-Glutamine => L-Glutamate. 2 L-Glutamate + NADP+ <=> L-Glutamine + 2-Oxoglutarate + NADPH + H+ (R00114, EC 1.4.1.13). Catalysed by glutamate synthase (NADPH) small chain: gltA.
- CO2 => HCO3-. HCO3- + H+ <=> CO2 + H2O (R10092, EC 4.2.1.1). Catalysed by carbonic anhydrase: CLM_1720.
- Hydroxylamine => Ammonia. Ammonia + NAD+ + H2O <=> Hydroxylamine + NADH + H+ (R00143, EC 1.7.99.1). Catalysed by hydroxylamine reductase: hcp (CLM_3158).
- 2-Nitropropane => Nitrite. Ethylnitronate + Oxygen + Reduced FMN <=> Acetaldehyde + Nitrite + FMN + H2O (R00025, EC 1.13.12.16). Catalysed by nitronate monooxygenase: CLM_4098.

The pathway described above: Nitrogen metabolism - Clostridium botulinum A2
KEGG pathway cby00910
Class: Metabolism > Energy metabolism
